One subsystem of AGORA2 Propionibacterium acnes KPA171202, a genome-scale metabolic model of Propionibacterium acnes KPA171202, version 2.01: 21 reactions and 12 genes.
Reactions are grouped by the subsystem they have in other AGORA2 strains.

1. S-adenosylmethione:2-demthylmenaquinole methyltransferase (menaquinone 8), EC 2.1.1.163
   2-Demethylmenaquinol 8 + S-Adenosyl-L-methionine → S-Adenosyl-L-homocysteine + H+ + Menaquinol 8  (cytoplasm)
   Genes: 267747.1.peg.1896
   MetaNetX MNXR710

2. S-adenosylmethione:2-demthylmenaquinone methyltransferase (menaquinone 8)
   2-Demethylmenaquinone 8 + S-Adenosyl-L-methionine ⇌ S-Adenosyl-L-homocysteine + H+ + Menaquinone 8  (cytoplasm)
   Genes: 267747.3.1994.peg
   MetaNetX MNXR68360

3. 2-heptaprenyl-1,4-naphthoquinone methyltransferase (EC 2.1.1.163), EC 2.1.1.-
   S-Adenosyl-L-methionine + Demethylphylloquinone ⇌ S-Adenosyl-L-homocysteine + H+ + phylloquinone  (cytoplasm)
   Genes: g.580.peg.1987
   MetaNetX MNXR74897

4. Chorismate pyruvate lyase, EC 4.1.3.40
   chorismate → 4-hydroxybenzoate + Pyruvate  (cytoplasm)
   MetaNetX MNXR1161

5. Hydroxybenzoate octaprenyltransferase, EC 2.5.1.39
   4-hydroxybenzoate + all-trans-Octaprenyl diphosphate → 3-Octaprenyl-4-hydroxybenzoate + Diphosphate  (cytoplasm)
   MetaNetX MNXR55621

6. Octaprenyl-hydroxybenzoate decarboxylase, EC 4.1.1.-
   3-Octaprenyl-4-hydroxybenzoate + H+ → 2-Octaprenylphenol + CO2  (cytoplasm)
   MetaNetX MNXR3978

7. 2-Octaprenylphenol hydroxylase (anaerobic)
   2-Octaprenylphenol + 2 ATP + 3 H2O + NAD+ → 2-Octaprenyl-6-hydroxyphenol + 2 ADP + 3 H+ + NADH + 2 phosphate  (cytoplasm)
   MetaNetX MNXR3981

8. 2-octaprenyl-6-hydroxyphenol methylase, EC 2.1.1.222, 2.1.1.64
   2-Octaprenyl-6-hydroxyphenol + S-Adenosyl-L-methionine → 2-Octaprenyl-6-methoxyphenol + S-Adenosyl-L-homocysteine + H+  (cytoplasm)
   MetaNetX MNXR3953

9. 2-octaprenyl-6-methoxyphenol hydroxylase (anaerobic), EC 1.14.13.-
   2-Octaprenyl-6-methoxyphenol + 2 ATP + 3 H2O + NAD+ → 2-Octaprenyl-6-methoxy-1,4-benzoquinol + 2 ADP + 3 H+ + NADH + 2 phosphate  (cytoplasm)

10. 2-Octaprenyl-6-methoxy-benzoquinol methylase, EC 2.1.1.201
   2-Octaprenyl-6-methoxy-1,4-benzoquinol + S-Adenosyl-L-methionine → 2-Octaprenyl-3-methyl-6-methoxy- 1,4-benzoquinol + S-Adenosyl-L-homocysteine + H+  (cytoplasm)
   Genes: 267747.1.peg.1896
   MetaNetX MNXR69584

11. 2-Octaprenyl-3-methyl-6-methoxy-1,4-benzoquinol hydroxylase (anaerobic), EC 1.14.13.-
   2-Octaprenyl-3-methyl-6-methoxy- 1,4-benzoquinol + 2 ATP + 3 H2O + NAD+ → 2-Octaprenyl-3-methyl-5-hydroxy-6-methoxy-1,4-benzoquinol + 2 ADP + 3 H+ + NADH + 2 phosphate  (cytoplasm)
   MetaNetX MNXR69587

12. 3-Dimethylubiquinonol 3-methyltransferase, EC 2.1.1.64
   2-Octaprenyl-3-methyl-5-hydroxy-6-methoxy-1,4-benzoquinol + S-Adenosyl-L-methionine → S-Adenosyl-L-homocysteine + H+ + Ubiquinol-8  (cytoplasm)
   MetaNetX MNXR1632

13. isochorismate synthase, EC 5.4.99.6
   chorismate ⇌ Isochorismate  (cytoplasm)
   Genes: 267747.3.937.peg
   MetaNetX MNXR3070

14. 2-succinyl-5-enolpyruvyl-6-hydroxy-3-cyclohexene-1-carboxylic-acid synthase, EC 2.2.1.9
   2-Oxoglutarate + H+ + Isochorismate → 2-Succinyl-5-enolpyruvyl-6-hydroxy-3-cyclohexene-1-carboxylate + CO2  (cytoplasm)
   Genes: 267747.3.936.peg
   MetaNetX MNXR57284

15. 2-succinyl-6-hydroxy-2,4-cyclohexadiene-1-carboxylate synthase, EC 4.2.99.20
   2-Succinyl-5-enolpyruvyl-6-hydroxy-3-cyclohexene-1-carboxylate → 2-Succinyl-6-hydroxy-2,4-cyclohexadiene-1-carboxylate + Pyruvate  (cytoplasm)
   MetaNetX MNXR57288

16. O-succinylbenzoate-CoA synthase, EC 4.2.1.-
   2-Succinyl-6-hydroxy-2,4-cyclohexadiene-1-carboxylate → H2O + o-Succinylbenzoate  (cytoplasm)
   Genes: 267747.3.935.peg
   MetaNetX MNXR4945

17. o-succinylbenzoate-CoA ligase, EC 6.2.1.26
   ATP + CoA + o-Succinylbenzoate → AMP + Diphosphate + O-Succinylbenzoyl-CoA  (cytoplasm)
   Genes: 267747.3.939.peg or 267747.3.1775.peg
   MetaNetX MNXR4944

18. 1,4-dihydroxy-2-naphthoyl-CoA synthase
   H+ + O-Succinylbenzoyl-CoA → 1,4-Dihydroxy-2-naphthoyl-CoA + H2O  (cytoplasm)
   Genes: 267747.1.peg.895

19. 1,4-dihydroxy-2-naphthoyl-CoA hydrolase
   1,4-Dihydroxy-2-naphthoyl-CoA + H2O → CoA + 1,4-Dihydroxy-2-naphthoate + H+  (cytoplasm)
   Genes: 267747.3.809.peg

20. 1,4-dihydroxy-2-naphthoate octaprenyltransferase
   1,4-Dihydroxy-2-naphthoate + all-trans-Octaprenyl diphosphate → 2-Demethylmenaquinone 8 + CO2 + H+ + Diphosphate  (cytoplasm)
   Genes: 267747.3.1996.peg

21. naphthoate synthase, EC 4.1.3.36
   O-Succinylbenzoyl-CoA → CoA + 1,4-Dihydroxy-2-naphthoate  (cytoplasm)
   Genes: 267747.3.940.peg
   MetaNetX MNXR3857

Subsystem: Ubiquinone and other terpenoid-quinone biosynthesis